One subsystem of Path2Models BMID000000142632, a genome-scale metabolic model of Haemophilus influenzae (strain R2846 / 12): 1 reaction and 1 gene.
The model assigns no subsystems; reactions are grouped by the KEGG pathway of their KEGG reaction, so a group may be only a fragment of its pathway. Arrows are two-way because the pipeline did not curate directions.

- H2O + 4-nitrophenyl phosphate <=> H(+) + 4-nitrophenolate + phosphate in the intracellular. 4-Nitrophenyl phosphate phosphohydrolase (EC 3.1.3.1, 3.1.3.2, 3.1.3.41), encoded by R2846_0088.

Subsystem: Aminobenzoate degradation